One subsystem of Path2Models BMID000000140968, a genome-scale metabolic model of Escherichia coli (strain 55989 / EAEC): 88 reactions and 110 genes.
The model assigns no subsystems; reactions are grouped by the KEGG pathway of their KEGG reaction, so a group may be only a fragment of its pathway. Arrows are two-way because the pipeline did not curate directions.

- UDP + ADP ⇌ ATP + UMP(2-) in the intracellular. ATP:UMP phosphotransferase (EC 2.7.4.14, 2.7.4.22, 2.7.4.25, 2.7.4.4), encoded by EC55989_0165 or EC55989_0955 or MetaCyc_GJOM_169_MONOMER or MetaCyc_GJOM_974_MONOMER.
- uracil + 5-phosphoribosyl diphosphate ⇌ diphosphate(3-) + UMP(2-) in the intracellular. UMP:diphosphate phospho-alpha-D-ribosyltransferase (EC 2.4.2.9), encoded by EC55989_2783 or MetaCyc_GJOM_2837_MONOMER.
- orotate + 5-phosphoribosyl diphosphate ⇌ diphosphate(3-) + orotidine 5'-phosphate(3-) in the intracellular. Orotidine-5'-phosphate:diphosphate phospho-alpha-D-ribosyl-transferase (EC 2.4.2.10), encoded by EC55989_4107 or MetaCyc_GJOM_4175_MONOMER.
- H(+) + orotidine 5'-phosphate(3-) ⇌ CO(2) + UMP(2-) in the intracellular. orotidine-5'-phosphate carboxy-lyase (UMP-forming) (EC 4.1.1.23), encoded by EC55989_1442 or MetaCyc_GJOM_1474_MONOMER.
- H(+) + ADP + UMP(2-) ⇌ uridine + ATP in the intracellular. ATP:uridine 5'-phosphotransferase (EC 2.7.1.48), encoded by EC55989_2322 or MetaCyc_GJOM_2371_MONOMER.
- 2 H(+) + UDP + UMP(2-) ⇌ UTP (3-) + uridine in the intracellular. UTP:uridine 5'-phosphotransferase (EC 2.7.1.48), encoded by EC55989_2322.
- H(+) + uridine + GTP ⇌ H(+) + GDP(2-) + UMP(2-) in the intracellular. GTP:uridine 5'-phosphotransferase (EC 2.7.1.48), encoded by EC55989_2322 or MetaCyc_GJOM_2371_MONOMER.
- H(+) + cytidine + GTP ⇌ H(+) + GDP(2-) + CMP in the intracellular. GTP:cytidine 5'-phosphotransferase (EC 2.7.1.-, 2.7.1.48), encoded by EC55989_2322.
- 2 H(+) + UMP(2-) + IDP ⇌ uridine + ITP(3-) in the intracellular. ITP:uridine 5'-phosphotransferase (EC 2.7.1.48), encoded by EC55989_2322.
- 2 H(+) + CMP + IDP ⇌ cytidine + ITP(3-) in the intracellular. ITP:cytidine 5'-phosphotransferase (EC 2.7.1.48), encoded by EC55989_2322.
- H(+) + CMP + ADP ⇌ ATP + cytidine in the intracellular. ATP:cytidine 5'-phosphotransferase (EC 2.7.1.-, 2.7.1.48, 2.7.1.76), encoded by EC55989_2322.
- 2 H(+) + UDP + CMP ⇌ UTP (3-) + cytidine in the intracellular. UTP:cytidine 5'-phosphotransferase (EC 2.7.1.48), encoded by EC55989_2322.
- H(+) + CMP + dADP ⇌ dATP + cytidine in the intracellular. dATP:cytidine 5'-phosphotransferase (EC 2.7.1.48), encoded by EC55989_2322.
- 2 H(+) + CMP + dGDP ⇌ cytidine + dGTP(3-) in the intracellular. dGTP:cytidine 5'-phosphotransferase (EC 2.7.1.48), encoded by EC55989_2322.
- 2 H(+) + dTDP + CMP ⇌ cytidine + dTTP(3-) in the intracellular. dTTP:cytidine 5'-phosphotransferase (EC 2.7.1.48), encoded by EC55989_2322.
- 2 H(+) + CMP + dCDP ⇌ cytidine + dCTP(3-) in the intracellular. dCTP:cytidine 5'-phosphotransferase (EC 2.7.1.48), encoded by EC55989_2322.
- 2 H(+) + CMP + dUDP ⇌ cytidine + dUTP(3-) in the intracellular. dUTP:cytidine 5'-phosphotransferase (EC 2.7.1.48), encoded by EC55989_2322.
- H2O + CMP ⇌ cytidine + phosphate in the intracellular. Cytidine-5'-monophosphate phosphohydrolase (EC 3.1.3.1, 3.1.3.2, 3.1.3.5), encoded by EC55989_0493 or EC55989_2535 or EC55989_3016 or EC55989_5035.
- H(+) + H2O + cytidine ⇌ NH4(+) + uridine in the intracellular. Cytidine aminohydrolase (EC 3.5.4.5), encoded by EC55989_2393 or MetaCyc_GJOM_2444_MONOMER.
- H(+) + H2O + CTP(3-) ⇌ UTP (3-) + NH4(+) in the intracellular. CTP aminohydrolase (EC 3.5.4.13), encoded by EC55989_2321.
- 2 H(+) + CTP(3-) + ADP + phosphate ⇌ UTP (3-) + NH4(+) + ATP in the intracellular. UTP:ammonia ligase (ADP-forming) (EC 6.3.4.2), encoded by EC55989_3055.
- H(+) + H2O + cytosine ⇌ NH4(+) + uracil in the intracellular. Cytosine aminohydrolase (EC 3.5.4.1), encoded by EC55989_0344 or MetaCyc_GJOM_351_MONOMER.
- H(+) + H2O + dCTP(3-) ⇌ NH4(+) + dUTP(3-) in the intracellular. dCTP aminohydrolase (EC 3.5.4.13, 3.5.4.14), encoded by EC55989_2321 or MetaCyc_GJOM_2370_MONOMER.
- 2 H(+) + dUDP + UMP(2-) ⇌ uridine + dUTP(3-) in the intracellular. dUTP:uridine 5'-phosphotransferase (EC 2.7.1.48), encoded by EC55989_2322.
- thioredoxin disulfide + H2O + dUTP(3-) ⇌ UTP (3-) + thioredoxin in the intracellular. 2'-Deoxyuridine 5'-triphosphate:oxydized-thioredoxin 2'-oxidoreductase (EC 1.17.4.2), encoded by EC55989_4796.
- thioredoxin + UDP ⇌ thioredoxin disulfide + H2O + dUDP in the intracellular. 2'-Deoxyuridine 5'-diphosphate:oxidized-thioredoxin 2'-oxidoreductase (EC 1.17.4.1), encoded by EC55989_2482 or EC55989_2483 or EC55989_2943 or EC55989_2944 or MetaCyc_GJOM_2534_MONOMER or MetaCyc_GJOM_2535_MONOMER or MetaCyc_GJOM_3003_MONOMER or MetaCyc_GJOM_3004_MONOMER.
- H(+) + ATP + dUDP ⇌ dUTP(3-) + ADP in the intracellular. ATP:dUDP phosphotransferase (EC 2.7.4.6), encoded by EC55989_2803 or MetaCyc_GJOM_2858_MONOMER.
- H2O + dUTP(3-) ⇌ H(+) + diphosphate(3-) + dUMP in the intracellular. dUTP nucleotidohydrolase (EC 3.6.1.19, 3.6.1.23), encoded by EC55989_4105 or EC55989_3247 or MetaCyc_GJOM_4173_MONOMER.
- dUDP + ADP ⇌ dUMP + ATP in the intracellular. ATP:dUMP phosphotransferase (EC 2.7.4.14, 2.7.4.22, 2.7.4.25, 2.7.4.4, 2.7.4.9, 2.7.4.-), encoded by EC55989_1210.
- H(+) + dUMP + ADP ⇌ ATP + 2'-deoxyuridine in the intracellular. ATP:deoxyuridine 5'-phosphotransferase (EC 2.7.1.21, 2.7.1.76), encoded by EC55989_1333 or MetaCyc_GJOM_1361_MONOMER.
- H(+) + H2O + 2'-deoxycytidine ⇌ NH4(+) + 2'-deoxyuridine in the intracellular. Deoxycytidine aminohydrolase (EC 3.5.4.14, 3.5.4.5), encoded by EC55989_2393 or MetaCyc_GJOM_2444_MONOMER.
- 2'-deoxyuridine + phosphate ⇌ uracil + 2-deoxy-alpha-D-ribose 1-phosphate(2-) in the intracellular. deoxyuridine:orthophosphate 2-deoxy-D-ribosyltransferase (EC 2.4.2.1, 2.4.2.2, 2.4.2.23, 2.4.2.4), encoded by EC55989_5046 or EC55989_5044 or MetaCyc_GJOM_5119_MONOMER.
- thymidine + phosphate ⇌ thymine + 2-deoxy-alpha-D-ribose 1-phosphate(2-) in the intracellular. thymidine:phosphate deoxy-alpha-D-ribosyltransferase (EC 2.4.2.2, 2.4.2.4), encoded by EC55989_5044 or MetaCyc_GJOM_5119_MONOMER.
- H(+) + H2O + 5-methylcytosine ⇌ NH4(+) + thymine in the intracellular. 5-Methylcytosine aminohydrolase (EC 3.5.4.1), encoded by EC55989_0344.
- H(+) + H2O + (Z)-3-aminoacrylate ⇌ NH4(+) + 3-oxopropanoate in the intracellular. R09983 (EC 3.5.1.-), encoded by EC55989_1120.
- H(+) + 3-oxopropanoate + NADPH ⇌ NADP(+) + 3-hydroxypropanoate in the intracellular. 3-hydroxypropionate:NADP+ oxidoreductase (EC 1.1.1.-, 1.1.1.298), encoded by EC55989_1680 or EC55989_1119 or MetaCyc_GJOM_1141_MONOMER.
- H(+) + thioredoxin disulfide + NADPH ⇌ thioredoxin + NADP(+) in the intracellular. NADPH:oxidized-thioredoxin oxidoreductase (EC 1.6.4.5, 1.8.1.9), encoded by EC55989_0933 or MetaCyc_GJOM_952_MONOMER.
- thioredoxin + CTP(3-) ⇌ thioredoxin disulfide + H2O + dCTP(3-) in the intracellular. 2'-Deoxyuridine 5'-triphosphate:oxydized-thioredoxin 2'-oxidoreductase (EC 1.17.4.2), encoded by EC55989_4796.
- 2 H(+) + dCDP + UMP(2-) ⇌ uridine + dCTP(3-) in the intracellular. dCTP:uridine 5'-phosphotransferase (EC 2.7.1.48), encoded by EC55989_2322.
- H(+) + ATP + dCDP ⇌ dCTP(3-) + ADP in the intracellular. ATP:dCDP phosphotransferase (EC 2.7.4.6), encoded by EC55989_2803 or MetaCyc_GJOM_2858_MONOMER.
- diphosphate(3-) + DNA ⇌ dCTP(3-) + DNA in the intracellular. Deoxycytidine triphosphate:DNA deoxynucleotidyltransferase (DNA-directed) (EC 2.7.7.7), encoded by EC55989_0178 or EC55989_0214 or EC55989_0483 or EC55989_0632 or EC55989_1211 or EC55989_2020 or EC55989_4170 or EC55989_4339 or EC55989_4817 or EC55989_5033.
- diphosphate(3-) + DNA ⇌ dTTP(3-) + DNA in the intracellular. deoxythymidine triphosphate:DNA deoxynucleotidyltransferase (DNA-directed) (EC 2.7.7.7), encoded by EC55989_0178 or EC55989_0214 or EC55989_0483 or EC55989_0632 or EC55989_1211 or EC55989_2020 or EC55989_4170 or EC55989_4339 or EC55989_4817 or EC55989_5033.
- 2 H(+) + dTDP + UMP(2-) ⇌ uridine + dTTP(3-) in the intracellular. dTTP:uridine 5'-phosphotransferase (EC 2.7.1.48), encoded by EC55989_2322.
- H(+) + dTDP + ATP ⇌ dTTP(3-) + ADP in the intracellular. ATP:dTDP phosphotransferase (EC 2.7.4.6), encoded by EC55989_2803 or MetaCyc_GJOM_2858_MONOMER.
- H(+) + dADP + UMP(2-) ⇌ dATP + uridine in the intracellular. dATP:uridine 5'-phosphotransferase (EC 2.7.1.48), encoded by EC55989_2322.
- 2 H(+) + dGDP + UMP(2-) ⇌ uridine + dGTP(3-) in the intracellular. dGTP:uridine 5'-phosphotransferase (EC 2.7.1.48), encoded by EC55989_2322.
- H2O + UMP(2-) ⇌ uridine + phosphate in the intracellular. Uridine 5'-monophosphate phosphohydrolase (EC 3.1.3.1, 3.1.3.2, 3.1.3.25, 3.1.3.31, 3.1.3.5, 3.1.4.16), encoded by EC55989_0493 or EC55989_2535 or EC55989_3016 or EC55989_5035.
- uridine + phosphate ⇌ uracil + alpha-D-ribose 1-phosphate(2-) in the intracellular. Uridine:phosphate alpha-D-ribosyltransferase (EC 2.4.2.2, 2.4.2.3), encoded by EC55989_4308 or MetaCyc_GJOM_4381_MONOMER.
- cytidine + phosphate ⇌ alpha-D-ribose 1-phosphate(2-) + cytosine in the intracellular. Cytidine:orthophosphate alpha-D-ribosyltransferase (EC 2.4.2.2), encoded by EC55989_2415.
- H2O + cytidine ⇌ beta-D-ribose + cytosine in the intracellular. Cytidine ribohydrolase (EC 3.2.2.1, 3.2.2.3, 3.2.2.8), encoded by EC55989_2415.
- H(+) + (Z)-3-ureidoacrylate peracid + flavin mononucleotide ⇌ uracil + FMNH2 + dioxygen in the intracellular. uracil,FMNH2:oxygen oxidoreductase (uracil hydroxylating, ring-opening) (EC 1.14.99.46), encoded by EC55989_1118 or EC55989_1123 or MetaCyc_GJOM_1145_MONOMER.
- H2O + pseudouridine 5'-phosphate(2-) ⇌ uracil + D-ribose 5-phosphate in the intracellular. uracil hydro-lyase (adding D-ribose 5-phosphate;pseudouridine-5'-phosphate-forming) (EC 3.2.-.-, 4.2.1.70), encoded by EC55989_2418 or MetaCyc_GJOM_56_MONOMER or MetaCyc_GJOM_1221_MONOMER or MetaCyc_GJOM_1272_MONOMER or MetaCyc_GJOM_1457_MONOMER or MetaCyc_GJOM_2488_MONOMER or MetaCyc_GJOM_2613_MONOMER or MetaCyc_GJOM_2942_MONOMER or MetaCyc_GJOM_3081_MONOMER or MetaCyc_GJOM_3132_MONOMER or MetaCyc_GJOM_3658_MONOMER or MetaCyc_GJOM_4580_MONOMER.
- H(+) + NADH(2-) + uracil ⇌ 5,6-dihydrouracil + NAD(+) in the intracellular. 5,6-Dihydrouracil:NAD+ oxidoreductase (EC 1.3.1.1), encoded by MetaCyc_GJOM_2448_MONOMER.
- H2O + 5,6-dihydrouracil ⇌ H(+) + N-carbamoyl-beta-alaninate in the intracellular. 5,6-Dihydrouracil amidohydrolase (EC 3.5.2.2), encoded by EC55989_3160.
- H(+) + NADH(2-) + orotate ⇌ (S)-dihydroorotate + NAD(+) in the intracellular. (S)-dihydroorotate:NAD+ oxidoreductase (EC 1.3.1.14, 1.3.3.2, 1.3.99.11), encoded by EC55989_0994.
- H2O + (S)-dihydroorotate ⇌ H(+) + N-carbamoyl-L-aspartate(2-) in the intracellular. (S)-dihydroorotate amidohydrolase (EC 3.5.2.3), encoded by EC55989_1175 or MetaCyc_GJOM_1197_MONOMER.
- H(+) + N-carbamoyl-L-aspartate(2-) + phosphate ⇌ carbamoyl phosphate(2-) + L-aspartate(1-) in the intracellular. carbamoyl-phosphate:L-aspartate carbamoyltransferase (EC 2.1.3.2), encoded by EC55989_4804 or EC55989_4805 or MetaCyc_GJOM_3225_MONOMER or MetaCyc_GJOM_4875_MONOMER or MetaCyc_GJOM_4876_MONOMER.
- H2O + 2 ATP + L-glutamine zwitterion + bicarbonate ⇌ 2 H(+) + carbamoyl phosphate(2-) + 2 ADP + L-glutamate + phosphate in the intracellular. hydrogen-carbonate:L-glutamine amido-ligase (ADP-forming, carbamate-phosphorylating) (EC 6.3.5.5), encoded by EC55989_0031 or EC55989_0032 or MetaCyc_GJOM_31_MONOMER or MetaCyc_GJOM_32_MONOMER.
- 2 H(+) + CTP(3-) + ADP + L-glutamate + phosphate ⇌ UTP (3-) + H2O + ATP + L-glutamine zwitterion in the intracellular. UTP:L-glutamine amido-ligase (ADP-forming) (EC 6.3.4.2), encoded by EC55989_3055 or MetaCyc_GJOM_3117_MONOMER.
- diphosphate(3-) + A 3'-phosphopolynucleotide ⇌ UTP (3-) + A 3'-phosphopolynucleotide in the intracellular. UTP:RNA uridylyltransferase (EC 2.7.7.48, 2.7.7.52, 2.7.7.6), encoded by EC55989_3712 or EC55989_4115 or EC55989_4471 or EC55989_4472.
- UDP + A 3'-phosphopolynucleotide ⇌ A 3'-phosphopolynucleotide + phosphate in the intracellular. polyribonucleotide:phosphate uridylyltransferase (EC 2.7.7.8), encoded by EC55989_3584.
- A 3'-phosphopolynucleotide + CTP(3-) ⇌ diphosphate(3-) + A 3'-phosphopolynucleotide in the intracellular. CTP:RNA cytidylyltransferase (DNA-directed) (EC 2.7.7.48, 2.7.7.6), encoded by EC55989_3712 or EC55989_4115 or EC55989_4471 or EC55989_4472.
- CDP + A 3'-phosphopolynucleotide ⇌ A 3'-phosphopolynucleotide + phosphate in the intracellular. polyribonucleotide:phosphate cytidylyltransferase (EC 2.7.7.8), encoded by EC55989_3584.
- H(+) + diphosphate(3-) + UMP(2-) ⇌ UTP (3-) + H2O in the intracellular. Uridine triphosphate pyrophosphohydrolase (EC 3.1.3.31, 3.1.4.1, 3.6.1.19, 3.6.1.23, 3.6.1.8, 3.6.1.9), encoded by EC55989_3056 or EC55989_3247.
- H(+) + UDP + ATP ⇌ UTP (3-) + ADP in the intracellular. ATP:UDP phosphotransferase (EC 2.7.4.6), encoded by EC55989_2803.
- H2O + CTP(3-) ⇌ H(+) + diphosphate(3-) + CMP in the intracellular. CTP diphosphohydrolase (diphosphate-forming) (EC 3.6.1.-, 3.6.1.19, 3.6.1.8), encoded by EC55989_3056 or MetaCyc_GJOM_1964_MONOMER.
- orotate + succinate(2-) ⇌ (S)-dihydroorotate + fumarate(2-) in the intracellular. (S)-dihydroorotate:fumarate oxidoreductase (EC 1.3.98.1), encoded by EC55989_0994 or MetaCyc_GJOM_1011_MONOMER.
- orotate + a quinol ⇌ a quinone + (S)-dihydroorotate in the intracellular. (S)-dihydroorotate:quinone oxidoreductase (EC 1.3.5.2), encoded by EC55989_0994.
- H2O + (Z)-3-ureidoacrylate + NAD(+) ⇌ NADH(2-) + (Z)-3-ureidoacrylate peracid in the intracellular. R09981, no gene assigned.
- H2O + (Z)-3-ureidoacrylate peracid ⇌ H(+) + (Z)-3-aminoperacrylic acid + carbamate in the intracellular. (Z)-3-ureidoacrylate-peracid amidohydrolase (EC 3.5.1.-, 3.5.1.110), encoded by EC55989_1122 or MetaCyc_GJOM_1144_MONOMER.
- (Z)-3-aminoperacrylic acid ⇌ (Z)-3-aminoacrylate in the intracellular. R09982, encoded by EC55989_1121.
- H2O + (Z)-3-ureidoacrylate ⇌ H(+) + (Z)-3-aminoacrylate + carbamate in the intracellular. Ureidoacrylate amidohydrolase (EC 3.5.1.110), encoded by EC55989_1122.
- H(+) + NADH(2-) + thymine ⇌ 5,6-dihydrothymine + NAD(+) in the intracellular. 5,6-Dihydrothymine:NAD+ oxidoreductase (EC 1.3.1.1), encoded by MetaCyc_GJOM_2448_MONOMER.
- H2O + 5,6-dihydrothymine ⇌ H(+) + 3-ureido-isobutyrate in the intracellular. 5,6-Dihydrothymine amidohydrolase (EC 3.5.2.2), encoded by EC55989_3160.
- thioredoxin + CDP ⇌ thioredoxin disulfide + H2O + dCDP in the intracellular. 2'-Deoxycytidine diphosphate:oxidized-thioredoxin 2'-oxidoreductase (EC 1.17.4.1), encoded by EC55989_2482 or EC55989_2483 or EC55989_2943 or EC55989_2944.
- dCDP + ADP ⇌ dCMP(2-) + ATP in the intracellular. ATP:dCMP phosphotransferase (EC 2.7.4.14, 2.7.4.25, 2.7.4.-), encoded by EC55989_0955 or MetaCyc_GJOM_974_MONOMER.
- H2O + dCMP(2-) ⇌ 2'-deoxycytidine + phosphate in the intracellular. 2'-Deoxycytidine 5'-monophosphate phosphohydrolase (EC 3.1.3.-, 3.1.3.5), encoded by EC55989_0493 or EC55989_2535 or EC55989_3016 or EC55989_5035.
- H2O + dCDP ⇌ H(+) + dCMP(2-) + phosphate in the intracellular. dCDP nucleotidohydrolase (EC 3.6.1.12, 3.6.1.15, 3.6.1.19, 3.6.1.6, 3.6.1.9), encoded by EC55989_0955.
- (6R)-5,10-methylenetetrahydrofolate + dUMP ⇌ dTMP + dihydrofolate(2-) in the intracellular. 5,10-Methylenetetrahydrofolate:dUMP C-methyltransferase (EC 2.1.1.45), encoded by EC55989_3103 or MetaCyc_GJOM_3170_MONOMER.
- dTDP + ADP ⇌ dTMP + ATP in the intracellular. ATP:dTMP phosphotransferase (EC 2.7.4.12, 2.7.4.9), encoded by EC55989_1210 or MetaCyc_GJOM_1234_MONOMER.
- H2O + dTMP ⇌ thymidine + phosphate in the intracellular. Thymidylate 5'-phosphohydrolase (EC 3.1.3.35, 3.1.3.5), encoded by EC55989_0493 or EC55989_2535 or EC55989_3016 or EC55989_5035.
- H(+) + dTMP + ADP ⇌ ATP + thymidine in the intracellular. ATP:thymidine 5'-phosphotransferase (EC 2.7.1.21), encoded by EC55989_1333 or MetaCyc_GJOM_1361_MONOMER.
- H2O + UDP-D-glucose(2-) ⇌ 2 H(+) + UMP(2-) + alpha-D-glucose 1-phosphate(2-) in the intracellular. UDP-glucose glucophosphohydrolase (EC 3.6.1.45, 3.6.1.8, 3.6.1.9), encoded by EC55989_3056.
- H(+) + CDP + ATP ⇌ CTP(3-) + ADP in the intracellular. ATP:CDP phosphotransferase (EC 2.7.4.3, 2.7.4.6), encoded by EC55989_2803 or MetaCyc_GJOM_2858_MONOMER.
- CDP + ADP ⇌ ATP + CMP in the intracellular. ATP:CMP phosphotransferase (EC 2.7.4.14, 2.7.4.25, 2.7.4.3), encoded by EC55989_0955 or MetaCyc_GJOM_974_MONOMER.
- H(+) + pseudouridine 5'-phosphate(2-) + ADP ⇌ ATP + pseudouridine in the intracellular. ATP:pseudouridine 5'-phosphotransferase (EC 2.7.1.83), encoded by EC55989_2413 or EC55989_2419 or MetaCyc_GJOM_2470_MONOMER.
- H2O + 2',3'-cyclic UMP ⇌ H(+) + 3'-UMP in the intracellular. 2',3'-Cyclic UMP 3'-nucleotidohydrolase (EC 3.1.4.16), encoded by EC55989_4773.
- H2O + 2',3'-cyclic CMP ⇌ H(+) + 3'-CMP in the intracellular. 2',3'-Cyclic CMP 3'-nucleotidohydrolase (EC 3.1.4.16), encoded by EC55989_4773.

Subsystem: Pyrimidine metabolism